One subsystem of KBase model GCF_000006745.1, a genome-scale metabolic model of Vibrio cholerae O1 biovar El Tor str. N16961: 14 reactions and 14 genes.
The model file names no subsystems; reactions are grouped by the subsystem or pathway that their identifiers have in BiGG, VMH, KEGG or MetaCyc, so a group may be only a fragment of its pathway.

1. N-Acetylneuraminate pyruvate-lyase (N-acetyl-D-mannosamine-forming), EC 2.7.1.59, 4.1.3.3, 4.2.1.66
   Neu5Ac <=> Pyruvate + N-Acetyl-D-mannosamine  (cytosol)
   Genes: VC1776
   KEGG R01811

2. ATP:N-acyl-D-mannosamine 6-phosphotransferase, EC 2.7.1.60
   ATP + N-Acetyl-D-mannosamine <=> ADP + H+ + N-Acetylmannosamine 6-phosphate  (cytosol)
   Genes: VC1782
   KEGG R02705

3. N-Acetyl-D-glucosamine 6-phosphate 2-epimerase, EC 5.1.3.9
   N-Acetyl-D-glucosamine 6-phosphate <=> N-Acetylmannosamine 6-phosphate  (cytosol)
   Genes: VC1781
   KEGG R02087

4. N-Acetyl-D-glucosamine-6-phosphate amidohydrolase, EC 3.5.1.25
   H2O + N-Acetyl-D-glucosamine 6-phosphate <=> Acetate + D-Glucosamine phosphate  (cytosol)
   Genes: VC0994 and VC1783
   KEGG R02059

5. D-glucosamine-6-phosphate aminohydrolase (ketol isomerizing), EC 3.5.99.6
   H2O + D-Glucosamine phosphate => NH3 + D-fructose-6-phosphate  (cytosol)
   Genes: VCA1025
   KEGG R00765

6. D-Glucosamine 1-phosphate 1,6-phosphomutase, EC 5.4.2.10
   D-Glucosamine1-phosphate <=> D-Glucosamine phosphate  (cytosol)
   Genes: VC0639
   KEGG R02060

7. UDP-N-acetylmuramate:NADP+ oxidoreductase, EC 1.1.1.158, 1.3.1.98
   NADP + UDP-MurNAc <=> NADPH + H+ + UDP-N-acetylglucosamine enolpyruvate  (cytosol)
   Genes: VC0318
   KEGG R03192

8. Phosphoenolpyruvate:UDP-N-acetyl-D-glucosamine 1-carboxyvinyl-transferase, EC 2.5.1.7
   UDP-N-acetylglucosamine + Phosphoenolpyruvate <=> Phosphate + UDP-N-acetylglucosamine enolpyruvate  (cytosol)
   Genes: VC2514
   KEGG R00660

9. chitobiose N-acetylglucosaminohydrolase, EC 3.2.1.52
   H2O + Chitobiose => 2 N-Acetyl-D-glucosamine  (cytosol)
   Genes: VC2217
   KEGG R00022

10. Acetyl-CoA:D-glucosamine-1-phosphate N-acetyltransferase, EC 2.3.1.157
   Acetyl-CoA + D-Glucosamine1-phosphate => CoA + H+ + N-Acetyl-D-glucosamine1-phosphate  (cytosol)
   Genes: VC2762
   KEGG R05332

11. UTP:N-acetyl-alpha-D-glucosamine-1-phosphate uridylyltransferase, EC 2.7.7.23
   UTP + N-Acetyl-D-glucosamine1-phosphate <=> PPi + UDP-N-acetylglucosamine  (cytosol)
   Genes: VC2762
   KEGG R00416

12. UDP-N-acetyl-D-glucosamine 2-epimerase, EC 3.2.1.183, 5.1.3.14
   H2O + UDP-N-acetylglucosamine => UDP + N-Acetyl-D-mannosamine  (cytosol)
   Genes: VC0917
   KEGG R00414

13. UDP-N-acetyl-D-glucosamine 4-epimerase, EC 5.1.3.2, 5.1.3.7
   UDP-N-acetylglucosamine <=> UDP-N-acetyl-D-galactosamine  (cytosol)
   Genes: VC0262 and VCA0774
   KEGG R00418

14. UDP-N-acetyl-D-glucosamine 2-epimerase, EC 5.1.3.14
   UDP-N-acetylglucosamine <=> UDP-N-acetyl-D-mannosamine  (cytosol)
   Genes: VC0917
   KEGG R00420

Subsystem: Amino sugar and nucleotide sugar metabolism